16bestgem Ectocarpus sp7: Fe(II) oxidation
Organism: Ectocarpus
3 reactions and 52 genes.

- 8 H+ [cytosol] + dioxygen [cytosol] + 4 a reduced c-type cytochrome [extracellular] → 4 H+ [extracellular] + 2 H2O [cytosol] + 4 an oxidized c-type cytochrome [extracellular]. cytochrome-c oxidase, encoded by (Ec_02_000440_1) or (Ec_11_002950_1) or (Ec_21_005020_1).
- NADH [cytosol] + a ubiquinone [cytosol] + 5 H+ [cytosol] ⇌ 4 H+ [extracellular] + NAD+ [cytosol] + a ubiquinol [cytosol]. NADH dehydrogenase (ubiquinone-8 ), encoded by (Ec_20_000640_1) or (Ec_21_004880_1) or (Ec_19_002380_1) or (Ec_06_007580_1) or (Ec_11_003580_1) or (Ec_02_004730_2 and Ec_02_004730_1) or (Ec_19_001720_1) or (Ec_16_004270_1) or (Ec_01_000800_1) or (Ec_17_000170_1) or (Ec_03_000900_1) or (Ec_02_006350_1) or (Ec_25_003330_1) or (Ec_22_003750_1) or (Ec_07_006040_2 and Ec_07_006040_1) or (Ec_21_001150_1) or (Ec_21_003400_1) or (Ec_10_005810_1) or (Ec_08_005450_1) or (Ec_20_001030_1) or (Ec_01_000420_1 and Ec_01_000420_2) or (Ec_11_000550_1) or (Ec_10_001380_1) or (Ec_18_003900_1) or (Ec_05_005740_1) or (Ec_17_000170_2 and Ec_17_000170_1) or (Ec_10_005810_1 and Ec_01_000420_2 and Ec_01_000420_1 and Ec_08_005450_1) or (Ec_20_003980_1 and Ec_20_003980_2) or (Ec_14_001000_1) or (Ec_12_006540_1) or (Ec_01_008630_1) or (Ec_07_006040_2) or (Ec_17_000170_2) or (Ec_06_000160_1) or (Ec_15_004975_1) or (Ec_24_003110_1) or (Ec_07_006040_1).
- 2 an oxidized CycA1 cytochrome [extracellular] + a ubiquinol [cytosol] ⇌ 2 a reduced CycA1 cytochrome [extracellular] + a ubiquinone [cytosol] + 2 H+ [cytosol]. ubiquinol-cytochrome-c reductase, encoded by (Ec_18_002810_1) or (Ec_07_006950_1) or (Ec_21_004500_1) or (Ec_06_002120_1) or (Ec_01_002540_1) or (Ec_08_003040_1) or (Ec_18_000550_1 and Ec_18_000560_1 and Ec_18_000560_2) or (Ec_07_006910_1 and Ec_07_006910_3 and Ec_07_006910_2).

Genes: Ec_02_000440_1, Ec_11_002950_1, Ec_21_005020_1, Ec_20_000640_1, Ec_21_004880_1, Ec_19_002380_1, Ec_06_007580_1, Ec_11_003580_1, Ec_02_004730_2, Ec_02_004730_1, Ec_19_001720_1, Ec_16_004270_1, Ec_01_000800_1, Ec_17_000170_1, Ec_03_000900_1, Ec_02_006350_1, Ec_25_003330_1, Ec_22_003750_1, Ec_07_006040_2, Ec_07_006040_1, Ec_21_001150_1, Ec_21_003400_1, Ec_10_005810_1, Ec_08_005450_1, Ec_20_001030_1, Ec_01_000420_1, Ec_01_000420_2, Ec_11_000550_1, Ec_10_001380_1, Ec_18_003900_1, Ec_05_005740_1, Ec_17_000170_2, Ec_20_003980_1, Ec_20_003980_2, Ec_14_001000_1, Ec_12_006540_1, Ec_01_008630_1, Ec_06_000160_1, Ec_15_004975_1, Ec_24_003110_1, Ec_18_002810_1, Ec_07_006950_1, Ec_21_004500_1, Ec_06_002120_1, Ec_01_002540_1, Ec_08_003040_1, Ec_18_000550_1, Ec_18_000560_1, Ec_18_000560_2, Ec_07_006910_1, Ec_07_006910_3, Ec_07_006910_2